Beta-alanine metabolism in Enterococcus faecium EnGen0375
Subsystem of AGORA2 Enterococcus faecium EnGen0375, a genome-scale metabolic model of Enterococcus faecium EnGen0375, version 2.01. It holds 4 reactions and 12 genes.

1. Aminobutyraldehyde Dehydrogenase, EC 1.2.1.-, 1.2.1.19, 1.2.1.3
   4-Aminobutanal + H2O + NAD+ -> 4-Aminobutanoate + 2 H+ + NADH  (cytosol)
   Genes: I575_RS15735 or E6A31_RS02070

2. Aspartate 1-Decarboxylase, EC 4.1.1.11, 4.1.1.15
   L-aspartate + H+ -> beta-alanine + CO2  (cytosol)
   Genes: 1138937.4.2274.peg

3. N-(D-1-carboxyethyl)-beta-alanine:NAD+ oxidoreductase(beta-alanine-forming)
   beta-Alanopine + H2O + NAD+ <-> beta-alanine + H+ + NADH + Pyruvate  (cytosol)
   Genes: I575_RS09525 or I575_RS10705 or WP_002288392.1 or I575_RS08845 or E6A31_RS08025 or E6A31_RS08325 or I575_RS12400

4. N-Acetyl-beta-alanine amidohydrolase
   H2O + N-Acetyl-beta-alanine <-> Acetate + beta-alanine  (cytosol)
   Genes: nagA or I575_RS12115